One subsystem of bg11-EX_photon_e:159.35-EX_no3_e:0.08-no_N_7d_28Context_Model (extrevaro/e-merlin), a genome-scale metabolic model of an organism or community that the file does not name: 67 reactions and 28 genes.
The model file names no subsystems; reactions are grouped by the subsystem or pathway that their identifiers have in BiGG, VMH, KEGG or MetaCyc, so a group may be only a fragment of its pathway.

1. 3-oxoacyl-[acyl-carrier-protein] reductase (n-C4:0), EC 1.1.1.100
   H+ + NADPH + Acetoacetyl-ACP ⇌ (3R)-3-Hydroxyacyl-[acyl-carrier protein] + NADP+  (cytosol)
   Genes: SGL_RS00360 or SGL_RS07245 or SGL_RS12965

2. 3-hydroxyacyl-[acyl-carrier-protein] dehydratase (n-C4:0), EC 4.2.1.58
   (3R)-3-Hydroxyacyl-[acyl-carrier protein] → H2O + But-2-enoyl-[acyl-carrier protein]  (cytosol)
   Genes: SGL_RS08755

3. Enoyl-[acyl-carrier-protein] reductase (NADPH) (n-C4:0), EC 2.3.1.86
   But-2-enoyl-[acyl-carrier protein] + H+ + NADPH → NADP+ + Butyryl-ACP (n-C4:0ACP)  (cytosol)
   Genes: SGL_RS04250

4. 3-oxoacyl-[acyl-carrier-protein] synthase (n-C6:0), EC 2.3.1.86
   H+ + Malonyl-[acyl-carrier protein] + Butyryl-ACP (n-C4:0ACP) → 3-Oxohexanoyl-[acyl-carrier protein] + Acyl carrier protein + CO2  (cytosol)
   Genes: SGL_RS05665 or SGL_RS09720

5. 3-oxoacyl-[acyl-carrier-protein] reductase (n-C6:0), EC 1.1.1.100, 2.3.1.-, 2.3.1.85
   H+ + NADPH + 3-Oxohexanoyl-[acyl-carrier protein] ⇌ (R)-3-Hydroxyhexanoyl-[acyl-carrier protein] + NADP+  (cytosol)
   Genes: SGL_RS00360 or SGL_RS07245 or SGL_RS12965

6. 3-hydroxyacyl-[acyl-carrier-protein] dehydratase (n-C6:0), EC 2.3.1.-, 2.3.1.85, 2.3.1.86
   (R)-3-Hydroxyhexanoyl-[acyl-carrier protein] → H2O + Trans-Hex-2-enoyl-[acyl-carrier protein]  (cytosol)
   Genes: SGL_RS08755

7. Enoyl-[acyl-carrier-protein] reductase (NADPH) (n-C6:0), EC 2.3.1.86
   Trans-Hex-2-enoyl-[acyl-carrier protein] + H+ + NADPH → NADP+ + Hexanoyl-ACP (n-C6:0ACP)  (cytosol)
   Genes: SGL_RS04250

8. 3-oxoacyl-[acyl-carrier-protein] synthase (n-C8:0), EC 2.3.1.86
   H+ + Malonyl-[acyl-carrier protein] + Hexanoyl-ACP (n-C6:0ACP) → 3-Oxooctanoyl-[acyl-carrier protein] + Acyl carrier protein + CO2  (cytosol)
   Genes: SGL_RS05665 or SGL_RS09720

9. 3-oxoacyl-[acyl-carrier-protein] reductase (n-C8:0), EC 1.1.1.100, 2.3.1.-, 2.3.1.85
   H+ + NADPH + 3-Oxooctanoyl-[acyl-carrier protein] ⇌ (R)-3-Hydroxyoctanoyl-[acyl-carrier protein] + NADP+  (cytosol)
   Genes: SGL_RS00360 or SGL_RS07245 or SGL_RS12965

10. 3-hydroxyacyl-[acyl-carrier-protein] dehydratase (n-C8:0), EC 2.3.1.-, 2.3.1.85, 2.3.1.86
   (R)-3-Hydroxyoctanoyl-[acyl-carrier protein] → H2O + Trans-Oct-2-enoyl-[acyl-carrier protein]  (cytosol)
   Genes: SGL_RS08755

11. Enoyl-[acyl-carrier-protein] reductase (NADPH) (n-C8:0), EC 2.3.1.86
   Trans-Oct-2-enoyl-[acyl-carrier protein] + H+ + NADPH → NADP+ + Octanoyl-ACP (n-C8:0ACP)  (cytosol)
   Genes: SGL_RS04250

12. 3-oxoacyl-[acyl-carrier-protein] synthase (n-C10:0), EC 2.3.1.86
   H+ + Malonyl-[acyl-carrier protein] + Octanoyl-ACP (n-C8:0ACP) → 3-Oxodecanoyl-[acyl-carrier protein] + Acyl carrier protein + CO2  (cytosol)
   Genes: SGL_RS05665 or SGL_RS09720

13. 3-oxoacyl-[acyl-carrier-protein] reductase (n-C10:0), EC 1.1.1.100, 2.3.1.-, 2.3.1.85
   3-Oxodecanoyl-[acyl-carrier protein] + H+ + NADPH ⇌ (R)-3-Hydroxydecanoyl-[acyl-carrier protein] + NADP+  (cytosol)
   Genes: SGL_RS00360 or SGL_RS07245 or SGL_RS12965

14. 3-hydroxyacyl-[acyl-carrier-protein] dehydratase (n-C10:0), EC 2.3.1.-, 2.3.1.85, 2.3.1.86
   (R)-3-Hydroxydecanoyl-[acyl-carrier protein] → H2O + Trans-Dec-2-enoyl-[acyl-carrier protein]  (cytosol)
   Genes: SGL_RS08755

15. Enoyl-[acyl-carrier-protein] reductase (NADPH) (n-C10:0), EC 2.3.1.86
   Trans-Dec-2-enoyl-[acyl-carrier protein] + H+ + NADPH → NADP+ + Decanoyl-ACP (n-C10:0ACP)  (cytosol)
   Genes: SGL_RS04250

16. 3-oxoacyl-[acyl-carrier-protein] synthase (n-C12:0), EC 2.3.1.86
   H+ + Malonyl-[acyl-carrier protein] + Decanoyl-ACP (n-C10:0ACP) → 3-Oxododecanoyl-[acyl-carrier protein] + Acyl carrier protein + CO2  (cytosol)
   Genes: SGL_RS05665 or SGL_RS09720

17. 3-oxoacyl-[acyl-carrier-protein] reductase (n-C12:0), EC 1.1.1.100, 2.3.1.-, 2.3.1.85
   H+ + NADPH + 3-Oxododecanoyl-[acyl-carrier protein] ⇌ (R)-3-Hydroxydodecanoyl-[acyl-carrier protein] + NADP+  (cytosol)
   Genes: SGL_RS00360 or SGL_RS07245 or SGL_RS12965

18. 3-hydroxyacyl-[acyl-carrier-protein] dehydratase (n-C12:0), EC 2.3.1.-, 2.3.1.85, 2.3.1.86
   (R)-3-Hydroxydodecanoyl-[acyl-carrier protein] → H2O + Trans-Dodec-2-enoyl-[acyl-carrier protein]  (cytosol)
   Genes: SGL_RS08755

19. Enoyl-[acyl-carrier-protein] reductase (NADPH) (n-C12:0), EC 2.3.1.86
   Trans-Dodec-2-enoyl-[acyl-carrier protein] + H+ + NADPH → NADP+ + Dodecanoyl-ACP (n-C12:0ACP)  (cytosol)
   Genes: SGL_RS04250

20. 3-oxoacyl-[acyl-carrier-protein] synthase (n-C14:0), EC 2.3.1.86
   H+ + Malonyl-[acyl-carrier protein] + Dodecanoyl-ACP (n-C12:0ACP) → 3-Oxotetradecanoyl-[acyl-carrier protein] + Acyl carrier protein + CO2  (cytosol)
   Genes: SGL_RS05665 or SGL_RS09720

21. 3-oxoacyl-[acyl-carrier-protein] reductase (n-C14:0), EC 1.1.1.100, 2.3.1.-, 2.3.1.85
   H+ + NADPH + 3-Oxotetradecanoyl-[acyl-carrier protein] → (R)-3-Hydroxytetradecanoyl-[acyl-carrier protein] + NADP+  (cytosol)
   Genes: SGL_RS00360 or SGL_RS07245 or SGL_RS12965

22. 3-hydroxyacyl-[acyl-carrier-protein] dehydratase (n-C14:0), EC 2.3.1.-, 2.3.1.85, 2.3.1.86
   (R)-3-Hydroxytetradecanoyl-[acyl-carrier protein] → H2O + Trans-Tetradec-2-enoyl-[acyl-carrier protein]  (cytosol)
   Genes: SGL_RS08755

23. Enoyl-[acyl-carrier-protein] reductase (NADPH) (n-C14:0), EC 2.3.1.86
   Trans-Tetradec-2-enoyl-[acyl-carrier protein] + H+ + NADPH → NADP+ + Myristoyl-ACP (n-C14:0ACP)  (cytosol)
   Genes: SGL_RS04250

24. 3-oxoacyl-[acyl-carrier-protein] synthase (n-C16:0), EC 2.3.1.86
   H+ + Malonyl-[acyl-carrier protein] + Myristoyl-ACP (n-C14:0ACP) → 3-Oxohexadecanoyl-[acyl-carrier protein] + Acyl carrier protein + CO2  (cytosol)
   Genes: SGL_RS05665 or SGL_RS09720

25. 3-oxoacyl-[acyl-carrier-protein] reductase (n-C16:0), EC 1.1.1.100, 2.3.1.-, 2.3.1.85
   H+ + NADPH + 3-Oxohexadecanoyl-[acyl-carrier protein] ⇌ R-3-hydroxypalmitoyl-[acyl-carrier protein] + NADP+  (cytosol)
   Genes: SGL_RS00360 or SGL_RS07245 or SGL_RS12965

26. 3-hydroxyacyl-[acyl-carrier-protein] dehydratase (n-C16:0), EC 2.3.1.-, 2.3.1.85, 2.3.1.86
   R-3-hydroxypalmitoyl-[acyl-carrier protein] → H2O + Trans-Hexadec-2-enoyl-[acyl-carrier protein]  (cytosol)
   Genes: SGL_RS08755

27. Enoyl-[acyl-carrier-protein] reductase (NADPH) (n-C16:0), EC 1.3.1.10
   Trans-Hexadec-2-enoyl-[acyl-carrier protein] + H+ + NADPH → NADP+ + Palmitoyl-ACP (n-C16:0ACP)  (cytosol)
   Genes: SGL_RS04250

28. 3-oxoacyl-[acyl-carrier-protein] synthase (n-C18:0), EC 2.3.1.41
   H+ + Malonyl-[acyl-carrier protein] + Palmitoyl-ACP (n-C16:0ACP) → 3-Oxooctadecanoyl-[acyl-carrier protein] + Acyl carrier protein + CO2  (cytosol)
   Genes: SGL_RS05665 or SGL_RS09720

29. 3-oxoacyl-[acyl-carrier-protein] reductase (n-C18:0), EC 1.1.1.100
   H+ + NADPH + 3-Oxooctadecanoyl-[acyl-carrier protein] → (R)-3-Hydroxyoctadecanoyl-[acyl-carrier protein] + NADP+  (cytosol)
   Genes: SGL_RS00360 or SGL_RS07245 or SGL_RS12965

30. 3-hydroxyacyl-[acyl-carrier-protein] dehydratase (n-C18:0), EC 2.3.1.-, 4.2.1.-, 4.2.1.61
   (R)-3-Hydroxyoctadecanoyl-[acyl-carrier protein] → H2O + Trans-octadec-2-enoyl-[acyl-carrier protein]  (cytosol)
   Genes: SGL_RS08755

31. Enoyl-[acyl-carrier-protein] reductase (NADPH) (n-C18:0), EC 1.3.1.10
   Trans-octadec-2-enoyl-[acyl-carrier protein] + H+ + NADPH → NADP+ + Octadecanoyl-ACP (n-C18:0ACP)  (cytosol)
   Genes: SGL_RS04250

32. Trans-2-decenoyl-ACP isomerase
   Trans-Dec-2-enoyl-[acyl-carrier protein] ⇌ Cis-dec-3-enoyl-[acyl-carrier protein] (n-C10:1)  (cytosol)

33. 3-oxoacyl-[acyl-carrier-protein] synthase (n-C12:1), EC 2.3.1.41
   H+ + Malonyl-[acyl-carrier protein] + Cis-dec-3-enoyl-[acyl-carrier protein] (n-C10:1) → 3-oxo-cis-dodec-5-enoyl-[acyl-carrier protein] + Acyl carrier protein + CO2  (cytosol)
   Genes: SGL_RS05665 or SGL_RS09720

34. 3-oxoacyl-[acyl-carrier-protein] reductase (n-C12:1), EC 1.1.1.100
   H+ + NADPH + 3-oxo-cis-dodec-5-enoyl-[acyl-carrier protein] → (R)-3-hydroxy-cis-dodec-5-enoyl-[acyl-carrier protein] + NADP+  (cytosol)
   Genes: SGL_RS07245

35. 3-hydroxyacyl-[acyl-carrier-protein] dehydratase (n-C12:1), EC 4.2.1.61
   (R)-3-hydroxy-cis-dodec-5-enoyl-[acyl-carrier protein] → H2O + Trans-3-cis-5-dodecenoyl-[acyl-carrier protein]  (cytosol)
   Genes: SGL_RS08755

36. Enoyl-[acyl-carrier-protein] reductase (NADPH) (n-C12:1), EC 1.3.1.10
   Trans-3-cis-5-dodecenoyl-[acyl-carrier protein] + H+ + NADPH → NADP+ + Cis-dodec-5-enoyl-[acyl-carrier protein] (n-C12:1)  (cytosol)
   Genes: SGL_RS04250

37. 3-oxoacyl-[acyl-carrier-protein] synthase (n-C14:1), EC 2.3.1.41
   H+ + Malonyl-[acyl-carrier protein] + Cis-dodec-5-enoyl-[acyl-carrier protein] (n-C12:1) → 3-oxo-cis-myristol-7-eoyl-[acyl-carrier protein] + Acyl carrier protein + CO2  (cytosol)
   Genes: SGL_RS05665 or SGL_RS09720

38. 3-oxoacyl-[acyl-carrier-protein] reductase (n-C14:1), EC 1.1.1.100
   H+ + NADPH + 3-oxo-cis-myristol-7-eoyl-[acyl-carrier protein] → (R)-3-hydroxy-cis-myristol-7-eoyl-[acyl-carrier protein] + NADP+  (cytosol)
   Genes: SGL_RS07245

39. 3-hydroxyacyl-[acyl-carrier-protein] dehydratase (n-C14:1), EC 4.2.1.61
   (R)-3-hydroxy-cis-myristol-7-eoyl-[acyl-carrier protein] → H2O + Trans-3-cis-7-myristoleoyl-[acyl-carrier protein]  (cytosol)
   Genes: SGL_RS08755

40. Enoyl-[acyl-carrier-protein] reductase (NADPH) (n-C14:1), EC 1.3.1.10
   Trans-3-cis-7-myristoleoyl-[acyl-carrier protein] + H+ + NADPH → NADP+ + Cis-tetradec-7-enoyl-[acyl-carrier protein] (n-C14:1)  (cytosol)
   Genes: SGL_RS04250

41. 3-oxoacyl-[acyl-carrier-protein] synthase (n-C16:1), EC 2.3.1.41
   H+ + Malonyl-[acyl-carrier protein] + Cis-tetradec-7-enoyl-[acyl-carrier protein] (n-C14:1) → 3-oxo-cis-palm-9-eoyl-[acyl-carrier protein] + Acyl carrier protein + CO2  (cytosol)
   Genes: SGL_RS05665 or SGL_RS09720

42. 3-oxoacyl-[acyl-carrier-protein] reductase (n-C16:1), EC 1.1.1.100
   H+ + NADPH + 3-oxo-cis-palm-9-eoyl-[acyl-carrier protein] → (R)-3-hydroxy-cis-palm-9-eoyl-[acyl-carrier protein] + NADP+  (cytosol)
   Genes: SGL_RS07245

43. 3-hydroxyacyl-[acyl-carrier-protein] dehydratase (n-C16:1), EC 4.2.1.61
   (R)-3-hydroxy-cis-palm-9-eoyl-[acyl-carrier protein] → H2O + Trans-3-cis-9-palmitoleoyl-[acyl-carrier protein]  (cytosol)
   Genes: SGL_RS08755

44. Enoyl-[acyl-carrier-protein] reductase (NADPH) (n-C16:1), EC 1.3.1.10
   Trans-3-cis-9-palmitoleoyl-[acyl-carrier protein] + H+ + NADPH → NADP+ + Cis-hexadec-9-enoyl-[acyl-carrier protein] (n-C16:1)  (cytosol)
   Genes: SGL_RS04250

45. 3-oxoacyl-[acyl-carrier-protein] synthase (n-C18:1), EC 2.3.1.179
   H+ + Malonyl-[acyl-carrier protein] + Cis-hexadec-9-enoyl-[acyl-carrier protein] (n-C16:1) → 3-oxo-cis-vacc-11-enoyl-[acyl-carrier protein] + Acyl carrier protein + CO2  (cytosol)
   Genes: SGL_RS05665 or SGL_RS09720

46. 3-oxoacyl-[acyl-carrier-protein] reductase (n-C18:1), EC 1.1.1.100
   H+ + NADPH + 3-oxo-cis-vacc-11-enoyl-[acyl-carrier protein] → (R)-3-hydroxy-cis-vacc-11-enoyl-[acyl-carrier protein] + NADP+  (cytosol)
   Genes: SGL_RS07245

47. 3-hydroxyacyl-[acyl-carrier-protein] dehydratase (n-C18:1), EC 4.2.1.61
   (R)-3-hydroxy-cis-vacc-11-enoyl-[acyl-carrier protein] → H2O + Trans-3-cis-11-vacceoyl-[acyl-carrier protein]  (cytosol)
   Genes: SGL_RS08755

48. Enoyl-[acyl-carrier-protein] reductase (NADPH) (n-C18:1), EC 1.3.1.10
   Trans-3-cis-11-vacceoyl-[acyl-carrier protein] + H+ + NADPH → NADP+ + Cis-octadec-11-enoyl-[acyl-carrier protein] (n-C18:1)  (cytosol)
   Genes: SGL_RS04250

49. D-alanine-D-alanine ligase (reversible), EC 6.3.2.4
   ATP C10H12N5O13P3 + 2 D-Alanine ⇌ ADP C10H12N5O10P2 + H+ + Phosphate + D-Alanyl-D-alanine  (cytosol)
   Genes: SGL_RS07575

50. UDP-N-acetylmuramoyl-L-alanyl-D-glutamyl-meso-2,6-diaminopimeloyl-D-alanyl-D-alanine synthetase, EC 6.3.2.10
   ATP C10H12N5O13P3 + D-Alanyl-D-alanine + UDP-N-acetylmuramoyl-L-alanyl-D-gamma-glutamyl-meso-2,6-diaminopimelate → ADP C10H12N5O10P2 + H+ + Phosphate + UDP-N-acetylmuramoyl-L-alanyl-D-glutamyl-meso-2,6-diaminopimeloyl-D-alanyl-D-alanine  (cytosol)
   Genes: SGL_RS10140

51. Phospho-N-acetylmuramoyl-pentapeptide-transferase (meso-2,6-diaminopimelate), EC 2.7.8.13
   Undecaprenyl phosphate + UDP-N-acetylmuramoyl-L-alanyl-D-glutamyl-meso-2,6-diaminopimeloyl-D-alanyl-D-alanine → UMP C9H11N2O9P + Undecaprenyl-diphospho-N-acetylmuramoyl-L-alanyl-D-glutamyl-meso-2,6-diaminopimeloyl-D-alanyl-D-alanine  (cytosol)
   Genes: SGL_RS16390

52. UDP-N-acetylglucosamine-N-acetylmuramyl-(pentapeptide)pyrophosphoryl-undecaprenol N-acetylglucosamine transferase, EC 2.4.1.227
   Undecaprenyl-diphospho-N-acetylmuramoyl-L-alanyl-D-glutamyl-meso-2,6-diaminopimeloyl-D-alanyl-D-alanine + UDP-N-acetyl-D-glucosamine → H+ + UDP C9H11N2O12P2 + Undecaprenyl-diphospho-N-acetylmuramoyl-(N-acetylglucosamine)-L-ala-D-glu-meso-2,6-diaminopimeloyl-D-ala-D-ala  (cytosol)
   Genes: SGL_RS17830

53. UTP-glucose-1-phosphate uridylyltransferase (irreversible), EC 2.7.7.64, 2.7.7.9
   H+ + UTP C9H11N2O15P3 + D-Glucose 1-phosphate ⇌ Diphosphate + UDPglucose  (cytosol)
   Genes: SGL_RS15915

54. Glutamate racemase, EC 5.1.1.3
   D-Glutamate ⇌ L-Glutamate  (cytosol)
   Genes: SGL_RS08125

55. Glucosamine-1-phosphate N-acetyltransferase, EC 2.3.1.157, 2.3.1.4
   Acetyl-CoA + D-Glucosamine 1-phosphate → H+ + CoA + N-Acetyl-D-glucosamine 1-phosphate  (cytosol)
   Genes: SGL_RS16850

56. UDP-N-acetylglucosamine diphosphorylase, EC 2.7.7.23
   H+ + UTP C9H11N2O15P3 + N-Acetyl-D-glucosamine 1-phosphate → Diphosphate + UDP-N-acetyl-D-glucosamine  (cytosol)
   Genes: SGL_RS16850

57. UDP-N-acetylglucosamine 1-carboxyvinyltransferase, EC 2.5.1.7
   Phosphoenolpyruvate + UDP-N-acetyl-D-glucosamine → Phosphate + UDP-N-acetyl-3-O-(1-carboxyvinyl)-D-glucosamine  (cytosol)
   Genes: SGL_RS13460

58. UDP-N-acetylenolpyruvoylglucosamine reductase, EC 1.3.1.98
   H+ + NADPH + UDP-N-acetyl-3-O-(1-carboxyvinyl)-D-glucosamine → NADP+ + UDP-N-acetylmuramate  (cytosol)
   Genes: SGL_RS17055

59. UDP-N-acetylmuramoyl-L-alanine synthetase, EC 6.3.2.8
   ATP C10H12N5O13P3 + L-Alanine + UDP-N-acetylmuramate → ADP C10H12N5O10P2 + H+ + Phosphate + UDP-N-acetylmuramoyl-L-alanine  (cytosol)
   Genes: SGL_RS17050

60. UDP-N-acetylmuramoyl-L-alanyl-D-glutamate synthetase, EC 6.3.2.9
   ATP C10H12N5O13P3 + D-Glutamate + UDP-N-acetylmuramoyl-L-alanine → ADP C10H12N5O10P2 + H+ + Phosphate + UDP-N-acetylmuramoyl-L-alanyl-D-glutamate  (cytosol)
   Genes: SGL_RS07755

61. UDP-N-acetylmuramoyl-L-alanyl-D-glutamyl-meso-2,6-diaminopimelate synthetase, EC 6.3.2.13
   ATP C10H12N5O13P3 + Meso-2,6-Diaminoheptanedioate + UDP-N-acetylmuramoyl-L-alanyl-D-glutamate → ADP C10H12N5O10P2 + H+ + Phosphate + UDP-N-acetylmuramoyl-L-alanyl-D-gamma-glutamyl-meso-2,6-diaminopimelate  (cytosol)
   Genes: SGL_RS16625

62. Glutamine-fructose-6-phosphate transaminase, EC 2.6.1.16
   L-Glutamine + D-Fructose 6-phosphate → L-Glutamate + D-Glucosamine 6-phosphate  (cytosol)
   Genes: SGL_RS02630

63. Phosphoglucosamine mutase, EC 5.4.2.10
   D-Glucosamine 1-phosphate ⇌ D-Glucosamine 6-phosphate  (cytosol)
   Genes: SGL_RS07655

64. Mannose-1-phosphate guanylyltransferase (GDP), EC 2.7.7.22
   H+ + GDP C10H12N5O11P2 + D-Mannose 1-phosphate → Phosphate + GDP-D-mannose  (cytosol)
   Genes: SGL_RS06150 or SGL_RS10610

65. DTDPglucose 4,6-dehydratase, EC 4.2.1.46
   DTDPglucose → H2O + DTDP-4-dehydro-6-deoxy-D-glucose  (cytosol)
   Genes: SGL_RS09825 or SGL_RS15130

66. DTDP-4-dehydrorhamnose 3,5-epimerase, EC 5.1.3.13
   DTDP-4-dehydro-6-deoxy-D-glucose → DTDP-4-dehydro-6-deoxy-L-mannose  (cytosol)
   Genes: SGL_RS03555 or SGL_RS12335

67. Undecaprenyl-diphosphatase
   H2O + Undecaprenyl diphosphate → H+ + Phosphate + Undecaprenyl phosphate  (cytosol)
   Genes: SGL_RS13530

Subsystem: Cell Envelope Biosynthesis